modelKMX_COL (edkerk/pcSecYeastSpecies): Reactions with no subsystem (part 104 of 107)
Organism: an organism or community that the file does not name
17128 reactions and 738 genes.

reaction | equation | compartment | EC | gene rule | PMID
r_KLMA_40546_peptide_translation | 365 ATP + 730 H2O + 365 GTP + 17 Val-tRNA(Val) + 9 Ile-tRNA(Ile) + 17 Leu-tRNA(Leu) + Trp-tRNA(Trp) + 7 Met-tRNA(Met) + Cys-tRNA(Cys) + 7 His-tRNA(His) + 8 Tyr-tRNA(Tyr) + 12 Ala-tRNA(Ala) + 5 Asn-tRNA(Asn) + 7 Gln-tRNA(Gln) + 12 Gly-tRNA(Gly) + 13 Lys-tRNA(Lys) + 9 Phe-tRNA(Phe) + 8 Pro-tRNA(Pro) + 10 Ser-tRNA(Ser) + 10 Thr-tRNA(Thr) + 10 Asp-tRNA(Asp) + 9 s_0428 + 10 s_0748 → 730 H+ + 365 ADP + 730 phosphate + 365 GDP + 17 tRNA(Val), cytoplasmic + 9 tRNA(Ile), cytoplasmic + 17 tRNA(Leu), cytoplasmic + tRNA(Trp), cytoplasmic + 7 tRNA(Met), cytoplasmic + tRNA(Cys), cytoplasmic + 7 tRNA(His), cytoplasmic + 8 tRNA(Tyr), cytoplasmic + 12 tRNA(Ala), cytoplasmic + 5 tRNA(Asn), cytoplasmic + 7 tRNA(Gln), cytoplasmic + 12 tRNA(Gly), cytoplasmic + 13 tRNA(Lys), cytoplasmic + 9 tRNA(Phe), cytoplasmic + 8 tRNA(Pro), cytoplasmic + 10 tRNA(Ser), cytoplasmic + 10 tRNA(Thr), cytoplasmic + 10 tRNA(Asp), cytoplasmic + 9 s_1583 + 10 s_1591 + KLMA 40546 peptide | cytoplasm | - | - | -
r_KLMA_40555_peptide_translation | 2347 ATP + 4694 H2O + 2347 GTP + 52 Val-tRNA(Val) + 65 Ile-tRNA(Ile) + 89 Leu-tRNA(Leu) + 11 Trp-tRNA(Trp) + 30 Met-tRNA(Met) + 5 Cys-tRNA(Cys) + 21 His-tRNA(His) + 30 Tyr-tRNA(Tyr) + 67 Ala-tRNA(Ala) + 48 Asn-tRNA(Asn) + 35 Gln-tRNA(Gln) + 70 Gly-tRNA(Gly) + 128 Lys-tRNA(Lys) + 49 Phe-tRNA(Phe) + 48 Pro-tRNA(Pro) + 74 Ser-tRNA(Ser) + 66 Thr-tRNA(Thr) + 91 Asp-tRNA(Asp) + 67 s_0428 + 127 s_0748 → 4694 H+ + 2347 ADP + 4694 phosphate + 2347 GDP + 52 tRNA(Val), cytoplasmic + 65 tRNA(Ile), cytoplasmic + 89 tRNA(Leu), cytoplasmic + 11 tRNA(Trp), cytoplasmic + 30 tRNA(Met), cytoplasmic + 5 tRNA(Cys), cytoplasmic + 21 tRNA(His), cytoplasmic + 30 tRNA(Tyr), cytoplasmic + 67 tRNA(Ala), cytoplasmic + 48 tRNA(Asn), cytoplasmic + 35 tRNA(Gln), cytoplasmic + 70 tRNA(Gly), cytoplasmic + 128 tRNA(Lys), cytoplasmic + 49 tRNA(Phe), cytoplasmic + 48 tRNA(Pro), cytoplasmic + 74 tRNA(Ser), cytoplasmic + 66 tRNA(Thr), cytoplasmic + 91 tRNA(Asp), cytoplasmic + 67 s_1583 + 127 s_1591 + KLMA 40555 peptide | cytoplasm | - | - | -
r_KLMA_40558_peptide_translation | 437 ATP + 874 H2O + 437 GTP + 23 Val-tRNA(Val) + 8 Ile-tRNA(Ile) + 27 Leu-tRNA(Leu) + Trp-tRNA(Trp) + 6 Met-tRNA(Met) + 4 Cys-tRNA(Cys) + 2 His-tRNA(His) + 6 Tyr-tRNA(Tyr) + 12 Ala-tRNA(Ala) + 13 Asn-tRNA(Asn) + 8 Gln-tRNA(Gln) + 9 Gly-tRNA(Gly) + 29 Lys-tRNA(Lys) + 8 Phe-tRNA(Phe) + 9 Pro-tRNA(Pro) + 16 Ser-tRNA(Ser) + 8 Thr-tRNA(Thr) + 12 Asp-tRNA(Asp) + 8 s_0428 + 9 s_0748 → 874 H+ + 437 ADP + 874 phosphate + 437 GDP + 23 tRNA(Val), cytoplasmic + 8 tRNA(Ile), cytoplasmic + 27 tRNA(Leu), cytoplasmic + tRNA(Trp), cytoplasmic + 6 tRNA(Met), cytoplasmic + 4 tRNA(Cys), cytoplasmic + 2 tRNA(His), cytoplasmic + 6 tRNA(Tyr), cytoplasmic + 12 tRNA(Ala), cytoplasmic + 13 tRNA(Asn), cytoplasmic + 8 tRNA(Gln), cytoplasmic + 9 tRNA(Gly), cytoplasmic + 29 tRNA(Lys), cytoplasmic + 8 tRNA(Phe), cytoplasmic + 9 tRNA(Pro), cytoplasmic + 16 tRNA(Ser), cytoplasmic + 8 tRNA(Thr), cytoplasmic + 12 tRNA(Asp), cytoplasmic + 8 s_1583 + 9 s_1591 + KLMA 40558 peptide | cytoplasm | - | - | -
r_KLMA_40577_peptide_translation | 295 ATP + 590 H2O + 295 GTP + 11 Val-tRNA(Val) + 8 Ile-tRNA(Ile) + 16 Leu-tRNA(Leu) + 2 Trp-tRNA(Trp) + 3 Met-tRNA(Met) + Cys-tRNA(Cys) + 7 His-tRNA(His) + 4 Tyr-tRNA(Tyr) + 6 Ala-tRNA(Ala) + 9 Asn-tRNA(Asn) + 8 Gln-tRNA(Gln) + 10 Gly-tRNA(Gly) + 11 Lys-tRNA(Lys) + 3 Phe-tRNA(Phe) + 2 Pro-tRNA(Pro) + 5 Ser-tRNA(Ser) + 9 Thr-tRNA(Thr) + 8 Asp-tRNA(Asp) + 17 s_0428 + 7 s_0748 → 590 H+ + 295 ADP + 590 phosphate + 295 GDP + 11 tRNA(Val), cytoplasmic + 8 tRNA(Ile), cytoplasmic + 16 tRNA(Leu), cytoplasmic + 2 tRNA(Trp), cytoplasmic + 3 tRNA(Met), cytoplasmic + tRNA(Cys), cytoplasmic + 7 tRNA(His), cytoplasmic + 4 tRNA(Tyr), cytoplasmic + 6 tRNA(Ala), cytoplasmic + 9 tRNA(Asn), cytoplasmic + 8 tRNA(Gln), cytoplasmic + 10 tRNA(Gly), cytoplasmic + 11 tRNA(Lys), cytoplasmic + 3 tRNA(Phe), cytoplasmic + 2 tRNA(Pro), cytoplasmic + 5 tRNA(Ser), cytoplasmic + 9 tRNA(Thr), cytoplasmic + 8 tRNA(Asp), cytoplasmic + 17 s_1583 + 7 s_1591 + KLMA 40577 peptide | cytoplasm | - | - | -
r_KLMA_40579_peptide_translation | 903 ATP + 1806 H2O + 903 GTP + 20 Val-tRNA(Val) + 32 Ile-tRNA(Ile) + 54 Leu-tRNA(Leu) + 4 Trp-tRNA(Trp) + 9 Met-tRNA(Met) + 5 Cys-tRNA(Cys) + 9 His-tRNA(His) + 30 Tyr-tRNA(Tyr) + 17 Ala-tRNA(Ala) + 37 Asn-tRNA(Asn) + 23 Gln-tRNA(Gln) + 11 Gly-tRNA(Gly) + 42 Lys-tRNA(Lys) + 17 Phe-tRNA(Phe) + 11 Pro-tRNA(Pro) + 27 Ser-tRNA(Ser) + 19 Thr-tRNA(Thr) + 30 Asp-tRNA(Asp) + 23 s_0428 + 31 s_0748 → 1806 H+ + 903 ADP + 1806 phosphate + 903 GDP + 20 tRNA(Val), cytoplasmic + 32 tRNA(Ile), cytoplasmic + 54 tRNA(Leu), cytoplasmic + 4 tRNA(Trp), cytoplasmic + 9 tRNA(Met), cytoplasmic + 5 tRNA(Cys), cytoplasmic + 9 tRNA(His), cytoplasmic + 30 tRNA(Tyr), cytoplasmic + 17 tRNA(Ala), cytoplasmic + 37 tRNA(Asn), cytoplasmic + 23 tRNA(Gln), cytoplasmic + 11 tRNA(Gly), cytoplasmic + 42 tRNA(Lys), cytoplasmic + 17 tRNA(Phe), cytoplasmic + 11 tRNA(Pro), cytoplasmic + 27 tRNA(Ser), cytoplasmic + 19 tRNA(Thr), cytoplasmic + 30 tRNA(Asp), cytoplasmic + 23 s_1583 + 31 s_1591 + KLMA 40579 peptide | cytoplasm | - | - | -
r_KLMA_40581_peptide_translation | 275 ATP + 550 H2O + 275 GTP + 10 Val-tRNA(Val) + 7 Ile-tRNA(Ile) + 14 Leu-tRNA(Leu) + 4 Met-tRNA(Met) + Cys-tRNA(Cys) + 2 His-tRNA(His) + 5 Tyr-tRNA(Tyr) + 7 Ala-tRNA(Ala) + 6 Asn-tRNA(Asn) + 7 Gln-tRNA(Gln) + 4 Gly-tRNA(Gly) + 13 Lys-tRNA(Lys) + 3 Phe-tRNA(Phe) + 4 Pro-tRNA(Pro) + 12 Ser-tRNA(Ser) + 9 Thr-tRNA(Thr) + 7 Asp-tRNA(Asp) + 14 s_0428 + 8 s_0748 → 550 H+ + 275 ADP + 550 phosphate + 275 GDP + 10 tRNA(Val), cytoplasmic + 7 tRNA(Ile), cytoplasmic + 14 tRNA(Leu), cytoplasmic + 4 tRNA(Met), cytoplasmic + tRNA(Cys), cytoplasmic + 2 tRNA(His), cytoplasmic + 5 tRNA(Tyr), cytoplasmic + 7 tRNA(Ala), cytoplasmic + 6 tRNA(Asn), cytoplasmic + 7 tRNA(Gln), cytoplasmic + 4 tRNA(Gly), cytoplasmic + 13 tRNA(Lys), cytoplasmic + 3 tRNA(Phe), cytoplasmic + 4 tRNA(Pro), cytoplasmic + 12 tRNA(Ser), cytoplasmic + 9 tRNA(Thr), cytoplasmic + 7 tRNA(Asp), cytoplasmic + 14 s_1583 + 8 s_1591 + KLMA 40581 peptide | cytoplasm | - | - | -
r_KLMA_40607_peptide_translation | 145 ATP + 290 H2O + 145 GTP + 8 Val-tRNA(Val) + 3 Ile-tRNA(Ile) + 5 Leu-tRNA(Leu) + 3 Met-tRNA(Met) + 2 His-tRNA(His) + Tyr-tRNA(Tyr) + 9 Ala-tRNA(Ala) + 2 Asn-tRNA(Asn) + 2 Gln-tRNA(Gln) + Gly-tRNA(Gly) + 11 Lys-tRNA(Lys) + 2 Phe-tRNA(Phe) + 3 Pro-tRNA(Pro) + 3 Ser-tRNA(Ser) + 7 Thr-tRNA(Thr) + Asp-tRNA(Asp) + 7 s_0428 + 2 s_0748 → 290 H+ + 145 ADP + 290 phosphate + 145 GDP + 8 tRNA(Val), cytoplasmic + 3 tRNA(Ile), cytoplasmic + 5 tRNA(Leu), cytoplasmic + 3 tRNA(Met), cytoplasmic + 2 tRNA(His), cytoplasmic + tRNA(Tyr), cytoplasmic + 9 tRNA(Ala), cytoplasmic + 2 tRNA(Asn), cytoplasmic + 2 tRNA(Gln), cytoplasmic + tRNA(Gly), cytoplasmic + 11 tRNA(Lys), cytoplasmic + 2 tRNA(Phe), cytoplasmic + 3 tRNA(Pro), cytoplasmic + 3 tRNA(Ser), cytoplasmic + 7 tRNA(Thr), cytoplasmic + tRNA(Asp), cytoplasmic + 7 s_1583 + 2 s_1591 + KLMA 40607 peptide | cytoplasm | - | - | -
r_KLMA_40609_peptide_translation | 791 ATP + 1582 H2O + 791 GTP + 22 Val-tRNA(Val) + 29 Ile-tRNA(Ile) + 55 Leu-tRNA(Leu) + 5 Trp-tRNA(Trp) + 5 Met-tRNA(Met) + 3 Cys-tRNA(Cys) + 9 His-tRNA(His) + 13 Tyr-tRNA(Tyr) + 16 Ala-tRNA(Ala) + 18 Asn-tRNA(Asn) + 26 Gln-tRNA(Gln) + 13 Gly-tRNA(Gly) + 30 Lys-tRNA(Lys) + 21 Phe-tRNA(Phe) + 9 Pro-tRNA(Pro) + 27 Ser-tRNA(Ser) + 17 Thr-tRNA(Thr) + 31 Asp-tRNA(Asp) + 17 s_0428 + 29 s_0748 → 1582 H+ + 791 ADP + 1582 phosphate + 791 GDP + 22 tRNA(Val), cytoplasmic + 29 tRNA(Ile), cytoplasmic + 55 tRNA(Leu), cytoplasmic + 5 tRNA(Trp), cytoplasmic + 5 tRNA(Met), cytoplasmic + 3 tRNA(Cys), cytoplasmic + 9 tRNA(His), cytoplasmic + 13 tRNA(Tyr), cytoplasmic + 16 tRNA(Ala), cytoplasmic + 18 tRNA(Asn), cytoplasmic + 26 tRNA(Gln), cytoplasmic + 13 tRNA(Gly), cytoplasmic + 30 tRNA(Lys), cytoplasmic + 21 tRNA(Phe), cytoplasmic + 9 tRNA(Pro), cytoplasmic + 27 tRNA(Ser), cytoplasmic + 17 tRNA(Thr), cytoplasmic + 31 tRNA(Asp), cytoplasmic + 17 s_1583 + 29 s_1591 + KLMA 40609 peptide | cytoplasm | - | - | -
r_KLMA_40619_peptide_translation | 1539 ATP + 3078 H2O + 1539 GTP + 51 Val-tRNA(Val) + 43 Ile-tRNA(Ile) + 75 Leu-tRNA(Leu) + 3 Trp-tRNA(Trp) + 21 Met-tRNA(Met) + 7 Cys-tRNA(Cys) + 21 His-tRNA(His) + 29 Tyr-tRNA(Tyr) + 52 Ala-tRNA(Ala) + 30 Asn-tRNA(Asn) + 30 Gln-tRNA(Gln) + 39 Gly-tRNA(Gly) + 55 Lys-tRNA(Lys) + 30 Phe-tRNA(Phe) + 40 Pro-tRNA(Pro) + 51 Ser-tRNA(Ser) + 37 Thr-tRNA(Thr) + 43 Asp-tRNA(Asp) + 47 s_0428 + 65 s_0748 → 3078 H+ + 1539 ADP + 3078 phosphate + 1539 GDP + 51 tRNA(Val), cytoplasmic + 43 tRNA(Ile), cytoplasmic + 75 tRNA(Leu), cytoplasmic + 3 tRNA(Trp), cytoplasmic + 21 tRNA(Met), cytoplasmic + 7 tRNA(Cys), cytoplasmic + 21 tRNA(His), cytoplasmic + 29 tRNA(Tyr), cytoplasmic + 52 tRNA(Ala), cytoplasmic + 30 tRNA(Asn), cytoplasmic + 30 tRNA(Gln), cytoplasmic + 39 tRNA(Gly), cytoplasmic + 55 tRNA(Lys), cytoplasmic + 30 tRNA(Phe), cytoplasmic + 40 tRNA(Pro), cytoplasmic + 51 tRNA(Ser), cytoplasmic + 37 tRNA(Thr), cytoplasmic + 43 tRNA(Asp), cytoplasmic + 47 s_1583 + 65 s_1591 + KLMA 40619 peptide | cytoplasm | - | - | -
r_KLMA_50008_peptide_translation | 271 ATP + 542 H2O + 271 GTP + 20 Val-tRNA(Val) + 5 Ile-tRNA(Ile) + 16 Leu-tRNA(Leu) + 2 Trp-tRNA(Trp) + 2 Met-tRNA(Met) + 2 His-tRNA(His) + 13 Ala-tRNA(Ala) + 4 Asn-tRNA(Asn) + 8 Gln-tRNA(Gln) + 11 Gly-tRNA(Gly) + 8 Lys-tRNA(Lys) + Phe-tRNA(Phe) + 2 Pro-tRNA(Pro) + 7 Ser-tRNA(Ser) + 6 Thr-tRNA(Thr) + 8 Asp-tRNA(Asp) + 7 s_0428 + 13 s_0748 → 542 H+ + 271 ADP + 542 phosphate + 271 GDP + 20 tRNA(Val), cytoplasmic + 5 tRNA(Ile), cytoplasmic + 16 tRNA(Leu), cytoplasmic + 2 tRNA(Trp), cytoplasmic + 2 tRNA(Met), cytoplasmic + 2 tRNA(His), cytoplasmic + 13 tRNA(Ala), cytoplasmic + 4 tRNA(Asn), cytoplasmic + 8 tRNA(Gln), cytoplasmic + 11 tRNA(Gly), cytoplasmic + 8 tRNA(Lys), cytoplasmic + tRNA(Phe), cytoplasmic + 2 tRNA(Pro), cytoplasmic + 7 tRNA(Ser), cytoplasmic + 6 tRNA(Thr), cytoplasmic + 8 tRNA(Asp), cytoplasmic + 7 s_1583 + 13 s_1591 + KLMA 50008 peptide | cytoplasm | - | - | -
r_KLMA_50045_peptide_translation | 1421 ATP + 2842 H2O + 1421 GTP + 42 Val-tRNA(Val) + 43 Ile-tRNA(Ile) + 67 Leu-tRNA(Leu) + 6 Trp-tRNA(Trp) + 14 Met-tRNA(Met) + 5 Cys-tRNA(Cys) + 13 His-tRNA(His) + 19 Tyr-tRNA(Tyr) + 45 Ala-tRNA(Ala) + 40 Asn-tRNA(Asn) + 28 Gln-tRNA(Gln) + 19 Gly-tRNA(Gly) + 73 Lys-tRNA(Lys) + 36 Phe-tRNA(Phe) + 25 Pro-tRNA(Pro) + 56 Ser-tRNA(Ser) + 40 Thr-tRNA(Thr) + 47 Asp-tRNA(Asp) + 30 s_0428 + 62 s_0748 → 2842 H+ + 1421 ADP + 2842 phosphate + 1421 GDP + 42 tRNA(Val), cytoplasmic + 43 tRNA(Ile), cytoplasmic + 67 tRNA(Leu), cytoplasmic + 6 tRNA(Trp), cytoplasmic + 14 tRNA(Met), cytoplasmic + 5 tRNA(Cys), cytoplasmic + 13 tRNA(His), cytoplasmic + 19 tRNA(Tyr), cytoplasmic + 45 tRNA(Ala), cytoplasmic + 40 tRNA(Asn), cytoplasmic + 28 tRNA(Gln), cytoplasmic + 19 tRNA(Gly), cytoplasmic + 73 tRNA(Lys), cytoplasmic + 36 tRNA(Phe), cytoplasmic + 25 tRNA(Pro), cytoplasmic + 56 tRNA(Ser), cytoplasmic + 40 tRNA(Thr), cytoplasmic + 47 tRNA(Asp), cytoplasmic + 30 s_1583 + 62 s_1591 + KLMA 50045 peptide | cytoplasm | - | - | -
r_KLMA_50057_peptide_translation | 2141 ATP + 4282 H2O + 2141 GTP + 77 Val-tRNA(Val) + 82 Ile-tRNA(Ile) + 94 Leu-tRNA(Leu) + 8 Trp-tRNA(Trp) + 31 Met-tRNA(Met) + 11 Cys-tRNA(Cys) + 25 His-tRNA(His) + 28 Tyr-tRNA(Tyr) + 74 Ala-tRNA(Ala) + 40 Asn-tRNA(Asn) + 34 Gln-tRNA(Gln) + 60 Gly-tRNA(Gly) + 86 Lys-tRNA(Lys) + 45 Phe-tRNA(Phe) + 45 Pro-tRNA(Pro) + 61 Ser-tRNA(Ser) + 52 Thr-tRNA(Thr) + 61 Asp-tRNA(Asp) + 59 s_0428 + 97 s_0748 → 4282 H+ + 2141 ADP + 4282 phosphate + 2141 GDP + 77 tRNA(Val), cytoplasmic + 82 tRNA(Ile), cytoplasmic + 94 tRNA(Leu), cytoplasmic + 8 tRNA(Trp), cytoplasmic + 31 tRNA(Met), cytoplasmic + 11 tRNA(Cys), cytoplasmic + 25 tRNA(His), cytoplasmic + 28 tRNA(Tyr), cytoplasmic + 74 tRNA(Ala), cytoplasmic + 40 tRNA(Asn), cytoplasmic + 34 tRNA(Gln), cytoplasmic + 60 tRNA(Gly), cytoplasmic + 86 tRNA(Lys), cytoplasmic + 45 tRNA(Phe), cytoplasmic + 45 tRNA(Pro), cytoplasmic + 61 tRNA(Ser), cytoplasmic + 52 tRNA(Thr), cytoplasmic + 61 tRNA(Asp), cytoplasmic + 59 s_1583 + 97 s_1591 + KLMA 50057 peptide | cytoplasm | - | - | -
r_KLMA_50072_peptide_translation | 835 ATP + 1670 H2O + 835 GTP + 17 Val-tRNA(Val) + 12 Ile-tRNA(Ile) + 36 Leu-tRNA(Leu) + 3 Trp-tRNA(Trp) + 11 Met-tRNA(Met) + 6 Cys-tRNA(Cys) + 9 His-tRNA(His) + 15 Tyr-tRNA(Tyr) + 27 Ala-tRNA(Ala) + 20 Asn-tRNA(Asn) + 26 Gln-tRNA(Gln) + 18 Gly-tRNA(Gly) + 45 Lys-tRNA(Lys) + 13 Phe-tRNA(Phe) + 13 Pro-tRNA(Pro) + 18 Ser-tRNA(Ser) + 20 Thr-tRNA(Thr) + 22 Asp-tRNA(Asp) + 19 s_0428 + 67 s_0748 → 1670 H+ + 835 ADP + 1670 phosphate + 835 GDP + 17 tRNA(Val), cytoplasmic + 12 tRNA(Ile), cytoplasmic + 36 tRNA(Leu), cytoplasmic + 3 tRNA(Trp), cytoplasmic + 11 tRNA(Met), cytoplasmic + 6 tRNA(Cys), cytoplasmic + 9 tRNA(His), cytoplasmic + 15 tRNA(Tyr), cytoplasmic + 27 tRNA(Ala), cytoplasmic + 20 tRNA(Asn), cytoplasmic + 26 tRNA(Gln), cytoplasmic + 18 tRNA(Gly), cytoplasmic + 45 tRNA(Lys), cytoplasmic + 13 tRNA(Phe), cytoplasmic + 13 tRNA(Pro), cytoplasmic + 18 tRNA(Ser), cytoplasmic + 20 tRNA(Thr), cytoplasmic + 22 tRNA(Asp), cytoplasmic + 19 s_1583 + 67 s_1591 + KLMA 50072 peptide | cytoplasm | - | - | -
r_KLMA_50085_peptide_translation | 1145 ATP + 2290 H2O + 1145 GTP + 31 Val-tRNA(Val) + 35 Ile-tRNA(Ile) + 42 Leu-tRNA(Leu) + 10 Trp-tRNA(Trp) + 9 Met-tRNA(Met) + 7 Cys-tRNA(Cys) + 15 His-tRNA(His) + 21 Tyr-tRNA(Tyr) + 26 Ala-tRNA(Ala) + 33 Asn-tRNA(Asn) + 29 Gln-tRNA(Gln) + 41 Gly-tRNA(Gly) + 30 Lys-tRNA(Lys) + 18 Phe-tRNA(Phe) + 18 Pro-tRNA(Pro) + 51 Ser-tRNA(Ser) + 37 Thr-tRNA(Thr) + 56 Asp-tRNA(Asp) + 26 s_0428 + 37 s_0748 → 2290 H+ + 1145 ADP + 2290 phosphate + 1145 GDP + 31 tRNA(Val), cytoplasmic + 35 tRNA(Ile), cytoplasmic + 42 tRNA(Leu), cytoplasmic + 10 tRNA(Trp), cytoplasmic + 9 tRNA(Met), cytoplasmic + 7 tRNA(Cys), cytoplasmic + 15 tRNA(His), cytoplasmic + 21 tRNA(Tyr), cytoplasmic + 26 tRNA(Ala), cytoplasmic + 33 tRNA(Asn), cytoplasmic + 29 tRNA(Gln), cytoplasmic + 41 tRNA(Gly), cytoplasmic + 30 tRNA(Lys), cytoplasmic + 18 tRNA(Phe), cytoplasmic + 18 tRNA(Pro), cytoplasmic + 51 tRNA(Ser), cytoplasmic + 37 tRNA(Thr), cytoplasmic + 56 tRNA(Asp), cytoplasmic + 26 s_1583 + 37 s_1591 + KLMA 50085 peptide | cytoplasm | - | - | -
r_KLMA_50119_peptide_translation | 605 ATP + 1210 H2O + 605 GTP + 18 Val-tRNA(Val) + 11 Ile-tRNA(Ile) + 22 Leu-tRNA(Leu) + 6 Trp-tRNA(Trp) + 8 Met-tRNA(Met) + 5 Cys-tRNA(Cys) + 6 His-tRNA(His) + 10 Tyr-tRNA(Tyr) + 20 Ala-tRNA(Ala) + 13 Asn-tRNA(Asn) + 14 Gln-tRNA(Gln) + 10 Gly-tRNA(Gly) + 31 Lys-tRNA(Lys) + 5 Phe-tRNA(Phe) + 7 Pro-tRNA(Pro) + 17 Ser-tRNA(Ser) + 10 Thr-tRNA(Thr) + 25 Asp-tRNA(Asp) + 19 s_0428 + 45 s_0748 → 1210 H+ + 605 ADP + 1210 phosphate + 605 GDP + 18 tRNA(Val), cytoplasmic + 11 tRNA(Ile), cytoplasmic + 22 tRNA(Leu), cytoplasmic + 6 tRNA(Trp), cytoplasmic + 8 tRNA(Met), cytoplasmic + 5 tRNA(Cys), cytoplasmic + 6 tRNA(His), cytoplasmic + 10 tRNA(Tyr), cytoplasmic + 20 tRNA(Ala), cytoplasmic + 13 tRNA(Asn), cytoplasmic + 14 tRNA(Gln), cytoplasmic + 10 tRNA(Gly), cytoplasmic + 31 tRNA(Lys), cytoplasmic + 5 tRNA(Phe), cytoplasmic + 7 tRNA(Pro), cytoplasmic + 17 tRNA(Ser), cytoplasmic + 10 tRNA(Thr), cytoplasmic + 25 tRNA(Asp), cytoplasmic + 19 s_1583 + 45 s_1591 + KLMA 50119 peptide | cytoplasm | - | - | -
r_KLMA_50143_peptide_translation | 811 ATP + 1622 H2O + 811 GTP + 41 Val-tRNA(Val) + 30 Ile-tRNA(Ile) + 36 Leu-tRNA(Leu) + 14 Met-tRNA(Met) + 4 Cys-tRNA(Cys) + 8 His-tRNA(His) + 7 Tyr-tRNA(Tyr) + 23 Ala-tRNA(Ala) + 14 Asn-tRNA(Asn) + 14 Gln-tRNA(Gln) + 26 Gly-tRNA(Gly) + 36 Lys-tRNA(Lys) + 11 Phe-tRNA(Phe) + 16 Pro-tRNA(Pro) + 26 Ser-tRNA(Ser) + 18 Thr-tRNA(Thr) + 21 Asp-tRNA(Asp) + 26 s_0428 + 34 s_0748 → 1622 H+ + 811 ADP + 1622 phosphate + 811 GDP + 41 tRNA(Val), cytoplasmic + 30 tRNA(Ile), cytoplasmic + 36 tRNA(Leu), cytoplasmic + 14 tRNA(Met), cytoplasmic + 4 tRNA(Cys), cytoplasmic + 8 tRNA(His), cytoplasmic + 7 tRNA(Tyr), cytoplasmic + 23 tRNA(Ala), cytoplasmic + 14 tRNA(Asn), cytoplasmic + 14 tRNA(Gln), cytoplasmic + 26 tRNA(Gly), cytoplasmic + 36 tRNA(Lys), cytoplasmic + 11 tRNA(Phe), cytoplasmic + 16 tRNA(Pro), cytoplasmic + 26 tRNA(Ser), cytoplasmic + 18 tRNA(Thr), cytoplasmic + 21 tRNA(Asp), cytoplasmic + 26 s_1583 + 34 s_1591 + KLMA 50143 peptide | cytoplasm | - | - | -
r_KLMA_50146_peptide_translation | 555 ATP + 1110 H2O + 555 GTP + 7 Val-tRNA(Val) + 14 Ile-tRNA(Ile) + 24 Leu-tRNA(Leu) + 4 Trp-tRNA(Trp) + 4 Met-tRNA(Met) + 9 Cys-tRNA(Cys) + 6 His-tRNA(His) + 14 Tyr-tRNA(Tyr) + 14 Ala-tRNA(Ala) + 7 Asn-tRNA(Asn) + 12 Gln-tRNA(Gln) + 17 Gly-tRNA(Gly) + 19 Lys-tRNA(Lys) + 14 Phe-tRNA(Phe) + 13 Pro-tRNA(Pro) + 26 Ser-tRNA(Ser) + 14 Thr-tRNA(Thr) + 21 Asp-tRNA(Asp) + 11 s_0428 + 27 s_0748 → 1110 H+ + 555 ADP + 1110 phosphate + 555 GDP + 7 tRNA(Val), cytoplasmic + 14 tRNA(Ile), cytoplasmic + 24 tRNA(Leu), cytoplasmic + 4 tRNA(Trp), cytoplasmic + 4 tRNA(Met), cytoplasmic + 9 tRNA(Cys), cytoplasmic + 6 tRNA(His), cytoplasmic + 14 tRNA(Tyr), cytoplasmic + 14 tRNA(Ala), cytoplasmic + 7 tRNA(Asn), cytoplasmic + 12 tRNA(Gln), cytoplasmic + 17 tRNA(Gly), cytoplasmic + 19 tRNA(Lys), cytoplasmic + 14 tRNA(Phe), cytoplasmic + 13 tRNA(Pro), cytoplasmic + 26 tRNA(Ser), cytoplasmic + 14 tRNA(Thr), cytoplasmic + 21 tRNA(Asp), cytoplasmic + 11 s_1583 + 27 s_1591 + KLMA 50146 peptide | cytoplasm | - | - | -
r_KLMA_50157_peptide_translation | 495 ATP + 990 H2O + 495 GTP + 15 Val-tRNA(Val) + 17 Ile-tRNA(Ile) + 18 Leu-tRNA(Leu) + Trp-tRNA(Trp) + 4 Met-tRNA(Met) + 5 Cys-tRNA(Cys) + 3 His-tRNA(His) + 13 Tyr-tRNA(Tyr) + 21 Ala-tRNA(Ala) + 7 Asn-tRNA(Asn) + 9 Gln-tRNA(Gln) + 15 Gly-tRNA(Gly) + 19 Lys-tRNA(Lys) + 12 Phe-tRNA(Phe) + 12 Pro-tRNA(Pro) + 17 Ser-tRNA(Ser) + 16 Thr-tRNA(Thr) + 15 Asp-tRNA(Asp) + 11 s_0428 + 17 s_0748 → 990 H+ + 495 ADP + 990 phosphate + 495 GDP + 15 tRNA(Val), cytoplasmic + 17 tRNA(Ile), cytoplasmic + 18 tRNA(Leu), cytoplasmic + tRNA(Trp), cytoplasmic + 4 tRNA(Met), cytoplasmic + 5 tRNA(Cys), cytoplasmic + 3 tRNA(His), cytoplasmic + 13 tRNA(Tyr), cytoplasmic + 21 tRNA(Ala), cytoplasmic + 7 tRNA(Asn), cytoplasmic + 9 tRNA(Gln), cytoplasmic + 15 tRNA(Gly), cytoplasmic + 19 tRNA(Lys), cytoplasmic + 12 tRNA(Phe), cytoplasmic + 12 tRNA(Pro), cytoplasmic + 17 tRNA(Ser), cytoplasmic + 16 tRNA(Thr), cytoplasmic + 15 tRNA(Asp), cytoplasmic + 11 s_1583 + 17 s_1591 + KLMA 50157 peptide | cytoplasm | - | - | -
r_KLMA_50170_peptide_translation | 513 ATP + 1026 H2O + 513 GTP + 24 Val-tRNA(Val) + 14 Ile-tRNA(Ile) + 25 Leu-tRNA(Leu) + 2 Trp-tRNA(Trp) + 4 Met-tRNA(Met) + Cys-tRNA(Cys) + 5 His-tRNA(His) + 3 Tyr-tRNA(Tyr) + 15 Ala-tRNA(Ala) + 13 Asn-tRNA(Asn) + 11 Gln-tRNA(Gln) + 13 Gly-tRNA(Gly) + 33 Lys-tRNA(Lys) + 10 Phe-tRNA(Phe) + 5 Pro-tRNA(Pro) + 17 Ser-tRNA(Ser) + 16 Thr-tRNA(Thr) + 12 Asp-tRNA(Asp) + 16 s_0428 + 17 s_0748 → 1026 H+ + 513 ADP + 1026 phosphate + 513 GDP + 24 tRNA(Val), cytoplasmic + 14 tRNA(Ile), cytoplasmic + 25 tRNA(Leu), cytoplasmic + 2 tRNA(Trp), cytoplasmic + 4 tRNA(Met), cytoplasmic + tRNA(Cys), cytoplasmic + 5 tRNA(His), cytoplasmic + 3 tRNA(Tyr), cytoplasmic + 15 tRNA(Ala), cytoplasmic + 13 tRNA(Asn), cytoplasmic + 11 tRNA(Gln), cytoplasmic + 13 tRNA(Gly), cytoplasmic + 33 tRNA(Lys), cytoplasmic + 10 tRNA(Phe), cytoplasmic + 5 tRNA(Pro), cytoplasmic + 17 tRNA(Ser), cytoplasmic + 16 tRNA(Thr), cytoplasmic + 12 tRNA(Asp), cytoplasmic + 16 s_1583 + 17 s_1591 + KLMA 50170 peptide | cytoplasm | - | - | -
r_KLMA_50186_peptide_translation | 4003 ATP + 8006 H2O + 4003 GTP + 100 Val-tRNA(Val) + 121 Ile-tRNA(Ile) + 221 Leu-tRNA(Leu) + 21 Trp-tRNA(Trp) + 53 Met-tRNA(Met) + 34 Cys-tRNA(Cys) + 38 His-tRNA(His) + 65 Tyr-tRNA(Tyr) + 99 Ala-tRNA(Ala) + 116 Asn-tRNA(Asn) + 82 Gln-tRNA(Gln) + 84 Gly-tRNA(Gly) + 172 Lys-tRNA(Lys) + 94 Phe-tRNA(Phe) + 81 Pro-tRNA(Pro) + 185 Ser-tRNA(Ser) + 105 Thr-tRNA(Thr) + 121 Asp-tRNA(Asp) + 90 s_0428 + 119 s_0748 → 8006 H+ + 4003 ADP + 8006 phosphate + 4003 GDP + 100 tRNA(Val), cytoplasmic + 121 tRNA(Ile), cytoplasmic + 221 tRNA(Leu), cytoplasmic + 21 tRNA(Trp), cytoplasmic + 53 tRNA(Met), cytoplasmic + 34 tRNA(Cys), cytoplasmic + 38 tRNA(His), cytoplasmic + 65 tRNA(Tyr), cytoplasmic + 99 tRNA(Ala), cytoplasmic + 116 tRNA(Asn), cytoplasmic + 82 tRNA(Gln), cytoplasmic + 84 tRNA(Gly), cytoplasmic + 172 tRNA(Lys), cytoplasmic + 94 tRNA(Phe), cytoplasmic + 81 tRNA(Pro), cytoplasmic + 185 tRNA(Ser), cytoplasmic + 105 tRNA(Thr), cytoplasmic + 121 tRNA(Asp), cytoplasmic + 90 s_1583 + 119 s_1591 + KLMA 50186 peptide | cytoplasm | - | - | -
r_KLMA_50194_peptide_translation | 313 ATP + 626 H2O + 313 GTP + 15 Val-tRNA(Val) + 11 Ile-tRNA(Ile) + 11 Leu-tRNA(Leu) + 2 Met-tRNA(Met) + 3 His-tRNA(His) + 3 Tyr-tRNA(Tyr) + 8 Ala-tRNA(Ala) + 5 Asn-tRNA(Asn) + 6 Gln-tRNA(Gln) + 6 Gly-tRNA(Gly) + 22 Lys-tRNA(Lys) + 9 Phe-tRNA(Phe) + 6 Pro-tRNA(Pro) + 15 Ser-tRNA(Ser) + 7 Thr-tRNA(Thr) + 8 Asp-tRNA(Asp) + 12 s_0428 + 7 s_0748 → 626 H+ + 313 ADP + 626 phosphate + 313 GDP + 15 tRNA(Val), cytoplasmic + 11 tRNA(Ile), cytoplasmic + 11 tRNA(Leu), cytoplasmic + 2 tRNA(Met), cytoplasmic + 3 tRNA(His), cytoplasmic + 3 tRNA(Tyr), cytoplasmic + 8 tRNA(Ala), cytoplasmic + 5 tRNA(Asn), cytoplasmic + 6 tRNA(Gln), cytoplasmic + 6 tRNA(Gly), cytoplasmic + 22 tRNA(Lys), cytoplasmic + 9 tRNA(Phe), cytoplasmic + 6 tRNA(Pro), cytoplasmic + 15 tRNA(Ser), cytoplasmic + 7 tRNA(Thr), cytoplasmic + 8 tRNA(Asp), cytoplasmic + 12 s_1583 + 7 s_1591 + KLMA 50194 peptide | cytoplasm | - | - | -
r_KLMA_50200_peptide_translation | 625 ATP + 1250 H2O + 625 GTP + 36 Val-tRNA(Val) + 18 Ile-tRNA(Ile) + 22 Leu-tRNA(Leu) + Trp-tRNA(Trp) + 7 Met-tRNA(Met) + Cys-tRNA(Cys) + 3 His-tRNA(His) + 11 Tyr-tRNA(Tyr) + 38 Ala-tRNA(Ala) + 14 Asn-tRNA(Asn) + 7 Gln-tRNA(Gln) + 21 Gly-tRNA(Gly) + 20 Lys-tRNA(Lys) + 14 Phe-tRNA(Phe) + 14 Pro-tRNA(Pro) + 20 Ser-tRNA(Ser) + 11 Thr-tRNA(Thr) + 19 Asp-tRNA(Asp) + 10 s_0428 + 25 s_0748 → 1250 H+ + 625 ADP + 1250 phosphate + 625 GDP + 36 tRNA(Val), cytoplasmic + 18 tRNA(Ile), cytoplasmic + 22 tRNA(Leu), cytoplasmic + tRNA(Trp), cytoplasmic + 7 tRNA(Met), cytoplasmic + tRNA(Cys), cytoplasmic + 3 tRNA(His), cytoplasmic + 11 tRNA(Tyr), cytoplasmic + 38 tRNA(Ala), cytoplasmic + 14 tRNA(Asn), cytoplasmic + 7 tRNA(Gln), cytoplasmic + 21 tRNA(Gly), cytoplasmic + 20 tRNA(Lys), cytoplasmic + 14 tRNA(Phe), cytoplasmic + 14 tRNA(Pro), cytoplasmic + 20 tRNA(Ser), cytoplasmic + 11 tRNA(Thr), cytoplasmic + 19 tRNA(Asp), cytoplasmic + 10 s_1583 + 25 s_1591 + KLMA 50200 peptide | cytoplasm | - | - | -
r_KLMA_50208_peptide_translation | 2143 ATP + 4286 H2O + 2143 GTP + 41 Val-tRNA(Val) + 54 Ile-tRNA(Ile) + 107 Leu-tRNA(Leu) + 10 Trp-tRNA(Trp) + 25 Met-tRNA(Met) + 2 Cys-tRNA(Cys) + 10 His-tRNA(His) + 28 Tyr-tRNA(Tyr) + 60 Ala-tRNA(Ala) + 56 Asn-tRNA(Asn) + 38 Gln-tRNA(Gln) + 47 Gly-tRNA(Gly) + 117 Lys-tRNA(Lys) + 40 Phe-tRNA(Phe) + 27 Pro-tRNA(Pro) + 103 Ser-tRNA(Ser) + 50 Thr-tRNA(Thr) + 100 Asp-tRNA(Asp) + 34 s_0428 + 122 s_0748 → 4286 H+ + 2143 ADP + 4286 phosphate + 2143 GDP + 41 tRNA(Val), cytoplasmic + 54 tRNA(Ile), cytoplasmic + 107 tRNA(Leu), cytoplasmic + 10 tRNA(Trp), cytoplasmic + 25 tRNA(Met), cytoplasmic + 2 tRNA(Cys), cytoplasmic + 10 tRNA(His), cytoplasmic + 28 tRNA(Tyr), cytoplasmic + 60 tRNA(Ala), cytoplasmic + 56 tRNA(Asn), cytoplasmic + 38 tRNA(Gln), cytoplasmic + 47 tRNA(Gly), cytoplasmic + 117 tRNA(Lys), cytoplasmic + 40 tRNA(Phe), cytoplasmic + 27 tRNA(Pro), cytoplasmic + 103 tRNA(Ser), cytoplasmic + 50 tRNA(Thr), cytoplasmic + 100 tRNA(Asp), cytoplasmic + 34 s_1583 + 122 s_1591 + KLMA 50208 peptide | cytoplasm | - | - | -
r_KLMA_50210_peptide_translation | 219 ATP + 438 H2O + 219 GTP + 8 Val-tRNA(Val) + 4 Ile-tRNA(Ile) + 7 Leu-tRNA(Leu) + Trp-tRNA(Trp) + 4 Met-tRNA(Met) + 4 His-tRNA(His) + 3 Tyr-tRNA(Tyr) + 16 Ala-tRNA(Ala) + Asn-tRNA(Asn) + 4 Gln-tRNA(Gln) + 5 Gly-tRNA(Gly) + 19 Lys-tRNA(Lys) + 2 Phe-tRNA(Phe) + 4 Pro-tRNA(Pro) + 10 Ser-tRNA(Ser) + 2 Thr-tRNA(Thr) + 4 Asp-tRNA(Asp) + 6 s_0428 + 5 s_0748 → 438 H+ + 219 ADP + 438 phosphate + 219 GDP + 8 tRNA(Val), cytoplasmic + 4 tRNA(Ile), cytoplasmic + 7 tRNA(Leu), cytoplasmic + tRNA(Trp), cytoplasmic + 4 tRNA(Met), cytoplasmic + 4 tRNA(His), cytoplasmic + 3 tRNA(Tyr), cytoplasmic + 16 tRNA(Ala), cytoplasmic + tRNA(Asn), cytoplasmic + 4 tRNA(Gln), cytoplasmic + 5 tRNA(Gly), cytoplasmic + 19 tRNA(Lys), cytoplasmic + 2 tRNA(Phe), cytoplasmic + 4 tRNA(Pro), cytoplasmic + 10 tRNA(Ser), cytoplasmic + 2 tRNA(Thr), cytoplasmic + 4 tRNA(Asp), cytoplasmic + 6 s_1583 + 5 s_1591 + KLMA 50210 peptide | cytoplasm | - | - | -
r_KLMA_50245_peptide_translation | 729 ATP + 1458 H2O + 729 GTP + 36 Val-tRNA(Val) + 16 Ile-tRNA(Ile) + 27 Leu-tRNA(Leu) + 5 Trp-tRNA(Trp) + 5 Met-tRNA(Met) + Cys-tRNA(Cys) + 8 His-tRNA(His) + 6 Tyr-tRNA(Tyr) + 41 Ala-tRNA(Ala) + 18 Asn-tRNA(Asn) + 16 Gln-tRNA(Gln) + 26 Gly-tRNA(Gly) + 32 Lys-tRNA(Lys) + 9 Phe-tRNA(Phe) + 17 Pro-tRNA(Pro) + 33 Ser-tRNA(Ser) + 21 Thr-tRNA(Thr) + 10 Asp-tRNA(Asp) + 25 s_0428 + 12 s_0748 → 1458 H+ + 729 ADP + 1458 phosphate + 729 GDP + 36 tRNA(Val), cytoplasmic + 16 tRNA(Ile), cytoplasmic + 27 tRNA(Leu), cytoplasmic + 5 tRNA(Trp), cytoplasmic + 5 tRNA(Met), cytoplasmic + tRNA(Cys), cytoplasmic + 8 tRNA(His), cytoplasmic + 6 tRNA(Tyr), cytoplasmic + 41 tRNA(Ala), cytoplasmic + 18 tRNA(Asn), cytoplasmic + 16 tRNA(Gln), cytoplasmic + 26 tRNA(Gly), cytoplasmic + 32 tRNA(Lys), cytoplasmic + 9 tRNA(Phe), cytoplasmic + 17 tRNA(Pro), cytoplasmic + 33 tRNA(Ser), cytoplasmic + 21 tRNA(Thr), cytoplasmic + 10 tRNA(Asp), cytoplasmic + 25 s_1583 + 12 s_1591 + KLMA 50245 peptide | cytoplasm | - | - | -
r_KLMA_50262_peptide_translation | 263 ATP + 526 H2O + 263 GTP + 12 Val-tRNA(Val) + 12 Ile-tRNA(Ile) + 10 Leu-tRNA(Leu) + Trp-tRNA(Trp) + 4 Met-tRNA(Met) + Cys-tRNA(Cys) + 5 His-tRNA(His) + 4 Tyr-tRNA(Tyr) + 8 Ala-tRNA(Ala) + 7 Asn-tRNA(Asn) + 5 Gln-tRNA(Gln) + 10 Gly-tRNA(Gly) + 11 Lys-tRNA(Lys) + 5 Phe-tRNA(Phe) + 3 Pro-tRNA(Pro) + 8 Ser-tRNA(Ser) + 6 Thr-tRNA(Thr) + 5 Asp-tRNA(Asp) + 8 s_0428 + 6 s_0748 → 526 H+ + 263 ADP + 526 phosphate + 263 GDP + 12 tRNA(Val), cytoplasmic + 12 tRNA(Ile), cytoplasmic + 10 tRNA(Leu), cytoplasmic + tRNA(Trp), cytoplasmic + 4 tRNA(Met), cytoplasmic + tRNA(Cys), cytoplasmic + 5 tRNA(His), cytoplasmic + 4 tRNA(Tyr), cytoplasmic + 8 tRNA(Ala), cytoplasmic + 7 tRNA(Asn), cytoplasmic + 5 tRNA(Gln), cytoplasmic + 10 tRNA(Gly), cytoplasmic + 11 tRNA(Lys), cytoplasmic + 5 tRNA(Phe), cytoplasmic + 3 tRNA(Pro), cytoplasmic + 8 tRNA(Ser), cytoplasmic + 6 tRNA(Thr), cytoplasmic + 5 tRNA(Asp), cytoplasmic + 8 s_1583 + 6 s_1591 + KLMA 50262 peptide | cytoplasm | - | - | -
r_KLMA_50264_peptide_translation | 271 ATP + 542 H2O + 271 GTP + 11 Val-tRNA(Val) + 7 Ile-tRNA(Ile) + 6 Leu-tRNA(Leu) + 4 Met-tRNA(Met) + Cys-tRNA(Cys) + 2 His-tRNA(His) + Tyr-tRNA(Tyr) + 18 Ala-tRNA(Ala) + 3 Asn-tRNA(Asn) + 3 Gln-tRNA(Gln) + 15 Gly-tRNA(Gly) + 9 Lys-tRNA(Lys) + 4 Phe-tRNA(Phe) + 5 Pro-tRNA(Pro) + 9 Ser-tRNA(Ser) + 10 Thr-tRNA(Thr) + 8 Asp-tRNA(Asp) + 15 s_0428 + 4 s_0748 → 542 H+ + 271 ADP + 542 phosphate + 271 GDP + 11 tRNA(Val), cytoplasmic + 7 tRNA(Ile), cytoplasmic + 6 tRNA(Leu), cytoplasmic + 4 tRNA(Met), cytoplasmic + tRNA(Cys), cytoplasmic + 2 tRNA(His), cytoplasmic + tRNA(Tyr), cytoplasmic + 18 tRNA(Ala), cytoplasmic + 3 tRNA(Asn), cytoplasmic + 3 tRNA(Gln), cytoplasmic + 15 tRNA(Gly), cytoplasmic + 9 tRNA(Lys), cytoplasmic + 4 tRNA(Phe), cytoplasmic + 5 tRNA(Pro), cytoplasmic + 9 tRNA(Ser), cytoplasmic + 10 tRNA(Thr), cytoplasmic + 8 tRNA(Asp), cytoplasmic + 15 s_1583 + 4 s_1591 + KLMA 50264 peptide | cytoplasm | - | - | -
r_KLMA_50288_peptide_translation | 215 ATP + 430 H2O + 215 GTP + 7 Val-tRNA(Val) + 4 Ile-tRNA(Ile) + 11 Leu-tRNA(Leu) + Trp-tRNA(Trp) + 2 Met-tRNA(Met) + 3 His-tRNA(His) + 11 Tyr-tRNA(Tyr) + 4 Ala-tRNA(Ala) + 4 Asn-tRNA(Asn) + 8 Gln-tRNA(Gln) + 5 Gly-tRNA(Gly) + 12 Lys-tRNA(Lys) + 4 Phe-tRNA(Phe) + 5 Pro-tRNA(Pro) + 5 Ser-tRNA(Ser) + 6 Thr-tRNA(Thr) + 4 Asp-tRNA(Asp) + 3 s_0428 + 8 s_0748 → 430 H+ + 215 ADP + 430 phosphate + 215 GDP + 7 tRNA(Val), cytoplasmic + 4 tRNA(Ile), cytoplasmic + 11 tRNA(Leu), cytoplasmic + tRNA(Trp), cytoplasmic + 2 tRNA(Met), cytoplasmic + 3 tRNA(His), cytoplasmic + 11 tRNA(Tyr), cytoplasmic + 4 tRNA(Ala), cytoplasmic + 4 tRNA(Asn), cytoplasmic + 8 tRNA(Gln), cytoplasmic + 5 tRNA(Gly), cytoplasmic + 12 tRNA(Lys), cytoplasmic + 4 tRNA(Phe), cytoplasmic + 5 tRNA(Pro), cytoplasmic + 5 tRNA(Ser), cytoplasmic + 6 tRNA(Thr), cytoplasmic + 4 tRNA(Asp), cytoplasmic + 3 s_1583 + 8 s_1591 + KLMA 50288 peptide | cytoplasm | - | - | -
r_KLMA_50291_peptide_translation | 3471 ATP + 6942 H2O + 3471 GTP + 146 Val-tRNA(Val) + 122 Ile-tRNA(Ile) + 145 Leu-tRNA(Leu) + 10 Trp-tRNA(Trp) + 23 Met-tRNA(Met) + 11 Cys-tRNA(Cys) + 29 His-tRNA(His) + 34 Tyr-tRNA(Tyr) + 95 Ala-tRNA(Ala) + 89 Asn-tRNA(Asn) + 61 Gln-tRNA(Gln) + 86 Gly-tRNA(Gly) + 185 Lys-tRNA(Lys) + 72 Phe-tRNA(Phe) + 48 Pro-tRNA(Pro) + 156 Ser-tRNA(Ser) + 95 Thr-tRNA(Thr) + 130 Asp-tRNA(Asp) + 55 s_0428 + 143 s_0748 → 6942 H+ + 3471 ADP + 6942 phosphate + 3471 GDP + 146 tRNA(Val), cytoplasmic + 122 tRNA(Ile), cytoplasmic + 145 tRNA(Leu), cytoplasmic + 10 tRNA(Trp), cytoplasmic + 23 tRNA(Met), cytoplasmic + 11 tRNA(Cys), cytoplasmic + 29 tRNA(His), cytoplasmic + 34 tRNA(Tyr), cytoplasmic + 95 tRNA(Ala), cytoplasmic + 89 tRNA(Asn), cytoplasmic + 61 tRNA(Gln), cytoplasmic + 86 tRNA(Gly), cytoplasmic + 185 tRNA(Lys), cytoplasmic + 72 tRNA(Phe), cytoplasmic + 48 tRNA(Pro), cytoplasmic + 156 tRNA(Ser), cytoplasmic + 95 tRNA(Thr), cytoplasmic + 130 tRNA(Asp), cytoplasmic + 55 s_1583 + 143 s_1591 + KLMA 50291 peptide | cytoplasm | - | - | -
r_KLMA_50311_peptide_translation | 1035 ATP + 2070 H2O + 1035 GTP + 25 Val-tRNA(Val) + 29 Ile-tRNA(Ile) + 55 Leu-tRNA(Leu) + 2 Trp-tRNA(Trp) + 7 Met-tRNA(Met) + 3 Cys-tRNA(Cys) + 9 His-tRNA(His) + 15 Tyr-tRNA(Tyr) + 39 Ala-tRNA(Ala) + 23 Asn-tRNA(Asn) + 20 Gln-tRNA(Gln) + 26 Gly-tRNA(Gly) + 74 Lys-tRNA(Lys) + 17 Phe-tRNA(Phe) + 15 Pro-tRNA(Pro) + 37 Ser-tRNA(Ser) + 17 Thr-tRNA(Thr) + 34 Asp-tRNA(Asp) + 18 s_0428 + 52 s_0748 → 2070 H+ + 1035 ADP + 2070 phosphate + 1035 GDP + 25 tRNA(Val), cytoplasmic + 29 tRNA(Ile), cytoplasmic + 55 tRNA(Leu), cytoplasmic + 2 tRNA(Trp), cytoplasmic + 7 tRNA(Met), cytoplasmic + 3 tRNA(Cys), cytoplasmic + 9 tRNA(His), cytoplasmic + 15 tRNA(Tyr), cytoplasmic + 39 tRNA(Ala), cytoplasmic + 23 tRNA(Asn), cytoplasmic + 20 tRNA(Gln), cytoplasmic + 26 tRNA(Gly), cytoplasmic + 74 tRNA(Lys), cytoplasmic + 17 tRNA(Phe), cytoplasmic + 15 tRNA(Pro), cytoplasmic + 37 tRNA(Ser), cytoplasmic + 17 tRNA(Thr), cytoplasmic + 34 tRNA(Asp), cytoplasmic + 18 s_1583 + 52 s_1591 + KLMA 50311 peptide | cytoplasm | - | - | -
r_KLMA_50356_peptide_translation | 1475 ATP + 2950 H2O + 1475 GTP + 62 Val-tRNA(Val) + 45 Ile-tRNA(Ile) + 71 Leu-tRNA(Leu) + 16 Trp-tRNA(Trp) + 15 Met-tRNA(Met) + 15 Cys-tRNA(Cys) + 13 His-tRNA(His) + 15 Tyr-tRNA(Tyr) + 30 Ala-tRNA(Ala) + 40 Asn-tRNA(Asn) + 25 Gln-tRNA(Gln) + 44 Gly-tRNA(Gly) + 56 Lys-tRNA(Lys) + 29 Phe-tRNA(Phe) + 19 Pro-tRNA(Pro) + 61 Ser-tRNA(Ser) + 50 Thr-tRNA(Thr) + 53 Asp-tRNA(Asp) + 32 s_0428 + 46 s_0748 → 2950 H+ + 1475 ADP + 2950 phosphate + 1475 GDP + 62 tRNA(Val), cytoplasmic + 45 tRNA(Ile), cytoplasmic + 71 tRNA(Leu), cytoplasmic + 16 tRNA(Trp), cytoplasmic + 15 tRNA(Met), cytoplasmic + 15 tRNA(Cys), cytoplasmic + 13 tRNA(His), cytoplasmic + 15 tRNA(Tyr), cytoplasmic + 30 tRNA(Ala), cytoplasmic + 40 tRNA(Asn), cytoplasmic + 25 tRNA(Gln), cytoplasmic + 44 tRNA(Gly), cytoplasmic + 56 tRNA(Lys), cytoplasmic + 29 tRNA(Phe), cytoplasmic + 19 tRNA(Pro), cytoplasmic + 61 tRNA(Ser), cytoplasmic + 50 tRNA(Thr), cytoplasmic + 53 tRNA(Asp), cytoplasmic + 32 s_1583 + 46 s_1591 + KLMA 50356 peptide | cytoplasm | - | - | -
r_KLMA_50378_peptide_translation | 1061 ATP + 2122 H2O + 1061 GTP + 28 Val-tRNA(Val) + 25 Ile-tRNA(Ile) + 48 Leu-tRNA(Leu) + 5 Trp-tRNA(Trp) + 8 Met-tRNA(Met) + 2 Cys-tRNA(Cys) + 2 His-tRNA(His) + 13 Tyr-tRNA(Tyr) + 56 Ala-tRNA(Ala) + 26 Asn-tRNA(Asn) + 28 Gln-tRNA(Gln) + 29 Gly-tRNA(Gly) + 50 Lys-tRNA(Lys) + 13 Phe-tRNA(Phe) + 23 Pro-tRNA(Pro) + 40 Ser-tRNA(Ser) + 27 Thr-tRNA(Thr) + 32 Asp-tRNA(Asp) + 32 s_0428 + 43 s_0748 → 2122 H+ + 1061 ADP + 2122 phosphate + 1061 GDP + 28 tRNA(Val), cytoplasmic + 25 tRNA(Ile), cytoplasmic + 48 tRNA(Leu), cytoplasmic + 5 tRNA(Trp), cytoplasmic + 8 tRNA(Met), cytoplasmic + 2 tRNA(Cys), cytoplasmic + 2 tRNA(His), cytoplasmic + 13 tRNA(Tyr), cytoplasmic + 56 tRNA(Ala), cytoplasmic + 26 tRNA(Asn), cytoplasmic + 28 tRNA(Gln), cytoplasmic + 29 tRNA(Gly), cytoplasmic + 50 tRNA(Lys), cytoplasmic + 13 tRNA(Phe), cytoplasmic + 23 tRNA(Pro), cytoplasmic + 40 tRNA(Ser), cytoplasmic + 27 tRNA(Thr), cytoplasmic + 32 tRNA(Asp), cytoplasmic + 32 s_1583 + 43 s_1591 + KLMA 50378 peptide | cytoplasm | - | - | -
r_KLMA_50385_peptide_translation | 489 ATP + 978 H2O + 489 GTP + 16 Val-tRNA(Val) + 11 Ile-tRNA(Ile) + 14 Leu-tRNA(Leu) + 3 Trp-tRNA(Trp) + 6 Met-tRNA(Met) + 3 His-tRNA(His) + 9 Tyr-tRNA(Tyr) + 11 Ala-tRNA(Ala) + 14 Asn-tRNA(Asn) + 11 Gln-tRNA(Gln) + 12 Gly-tRNA(Gly) + 35 Lys-tRNA(Lys) + 6 Phe-tRNA(Phe) + 4 Pro-tRNA(Pro) + 18 Ser-tRNA(Ser) + 7 Thr-tRNA(Thr) + 19 Asp-tRNA(Asp) + 17 s_0428 + 28 s_0748 → 978 H+ + 489 ADP + 978 phosphate + 489 GDP + 16 tRNA(Val), cytoplasmic + 11 tRNA(Ile), cytoplasmic + 14 tRNA(Leu), cytoplasmic + 3 tRNA(Trp), cytoplasmic + 6 tRNA(Met), cytoplasmic + 3 tRNA(His), cytoplasmic + 9 tRNA(Tyr), cytoplasmic + 11 tRNA(Ala), cytoplasmic + 14 tRNA(Asn), cytoplasmic + 11 tRNA(Gln), cytoplasmic + 12 tRNA(Gly), cytoplasmic + 35 tRNA(Lys), cytoplasmic + 6 tRNA(Phe), cytoplasmic + 4 tRNA(Pro), cytoplasmic + 18 tRNA(Ser), cytoplasmic + 7 tRNA(Thr), cytoplasmic + 19 tRNA(Asp), cytoplasmic + 17 s_1583 + 28 s_1591 + KLMA 50385 peptide | cytoplasm | - | - | -
r_KLMA_50418_peptide_translation | 819 ATP + 1638 H2O + 819 GTP + 20 Val-tRNA(Val) + 21 Ile-tRNA(Ile) + 48 Leu-tRNA(Leu) + 3 Trp-tRNA(Trp) + 8 Met-tRNA(Met) + 2 Cys-tRNA(Cys) + 8 His-tRNA(His) + 24 Tyr-tRNA(Tyr) + 31 Ala-tRNA(Ala) + 15 Asn-tRNA(Asn) + 14 Gln-tRNA(Gln) + 18 Gly-tRNA(Gly) + 32 Lys-tRNA(Lys) + 15 Phe-tRNA(Phe) + 11 Pro-tRNA(Pro) + 29 Ser-tRNA(Ser) + 27 Thr-tRNA(Thr) + 24 Asp-tRNA(Asp) + 18 s_0428 + 41 s_0748 → 1638 H+ + 819 ADP + 1638 phosphate + 819 GDP + 20 tRNA(Val), cytoplasmic + 21 tRNA(Ile), cytoplasmic + 48 tRNA(Leu), cytoplasmic + 3 tRNA(Trp), cytoplasmic + 8 tRNA(Met), cytoplasmic + 2 tRNA(Cys), cytoplasmic + 8 tRNA(His), cytoplasmic + 24 tRNA(Tyr), cytoplasmic + 31 tRNA(Ala), cytoplasmic + 15 tRNA(Asn), cytoplasmic + 14 tRNA(Gln), cytoplasmic + 18 tRNA(Gly), cytoplasmic + 32 tRNA(Lys), cytoplasmic + 15 tRNA(Phe), cytoplasmic + 11 tRNA(Pro), cytoplasmic + 29 tRNA(Ser), cytoplasmic + 27 tRNA(Thr), cytoplasmic + 24 tRNA(Asp), cytoplasmic + 18 s_1583 + 41 s_1591 + KLMA 50418 peptide | cytoplasm | - | - | -
r_KLMA_50424_peptide_translation | 2417 ATP + 4834 H2O + 2417 GTP + 74 Val-tRNA(Val) + 65 Ile-tRNA(Ile) + 142 Leu-tRNA(Leu) + 8 Trp-tRNA(Trp) + 18 Met-tRNA(Met) + 16 Cys-tRNA(Cys) + 24 His-tRNA(His) + 47 Tyr-tRNA(Tyr) + 59 Ala-tRNA(Ala) + 62 Asn-tRNA(Asn) + 48 Gln-tRNA(Gln) + 52 Gly-tRNA(Gly) + 110 Lys-tRNA(Lys) + 73 Phe-tRNA(Phe) + 52 Pro-tRNA(Pro) + 116 Ser-tRNA(Ser) + 63 Thr-tRNA(Thr) + 53 Asp-tRNA(Asp) + 34 s_0428 + 92 s_0748 → 4834 H+ + 2417 ADP + 4834 phosphate + 2417 GDP + 74 tRNA(Val), cytoplasmic + 65 tRNA(Ile), cytoplasmic + 142 tRNA(Leu), cytoplasmic + 8 tRNA(Trp), cytoplasmic + 18 tRNA(Met), cytoplasmic + 16 tRNA(Cys), cytoplasmic + 24 tRNA(His), cytoplasmic + 47 tRNA(Tyr), cytoplasmic + 59 tRNA(Ala), cytoplasmic + 62 tRNA(Asn), cytoplasmic + 48 tRNA(Gln), cytoplasmic + 52 tRNA(Gly), cytoplasmic + 110 tRNA(Lys), cytoplasmic + 73 tRNA(Phe), cytoplasmic + 52 tRNA(Pro), cytoplasmic + 116 tRNA(Ser), cytoplasmic + 63 tRNA(Thr), cytoplasmic + 53 tRNA(Asp), cytoplasmic + 34 s_1583 + 92 s_1591 + KLMA 50424 peptide | cytoplasm | - | - | -
r_KLMA_50430_peptide_translation | 1797 ATP + 3594 H2O + 1797 GTP + 54 Val-tRNA(Val) + 34 Ile-tRNA(Ile) + 75 Leu-tRNA(Leu) + 3 Trp-tRNA(Trp) + 20 Met-tRNA(Met) + 2 Cys-tRNA(Cys) + 9 His-tRNA(His) + 11 Tyr-tRNA(Tyr) + 69 Ala-tRNA(Ala) + 36 Asn-tRNA(Asn) + 48 Gln-tRNA(Gln) + 52 Gly-tRNA(Gly) + 97 Lys-tRNA(Lys) + 46 Phe-tRNA(Phe) + 31 Pro-tRNA(Pro) + 65 Ser-tRNA(Ser) + 35 Thr-tRNA(Thr) + 76 Asp-tRNA(Asp) + 49 s_0428 + 86 s_0748 → 3594 H+ + 1797 ADP + 3594 phosphate + 1797 GDP + 54 tRNA(Val), cytoplasmic + 34 tRNA(Ile), cytoplasmic + 75 tRNA(Leu), cytoplasmic + 3 tRNA(Trp), cytoplasmic + 20 tRNA(Met), cytoplasmic + 2 tRNA(Cys), cytoplasmic + 9 tRNA(His), cytoplasmic + 11 tRNA(Tyr), cytoplasmic + 69 tRNA(Ala), cytoplasmic + 36 tRNA(Asn), cytoplasmic + 48 tRNA(Gln), cytoplasmic + 52 tRNA(Gly), cytoplasmic + 97 tRNA(Lys), cytoplasmic + 46 tRNA(Phe), cytoplasmic + 31 tRNA(Pro), cytoplasmic + 65 tRNA(Ser), cytoplasmic + 35 tRNA(Thr), cytoplasmic + 76 tRNA(Asp), cytoplasmic + 49 s_1583 + 86 s_1591 + KLMA 50430 peptide | cytoplasm | - | - | -
r_KLMA_50445_peptide_translation | 1211 ATP + 2422 H2O + 1211 GTP + 35 Val-tRNA(Val) + 29 Ile-tRNA(Ile) + 57 Leu-tRNA(Leu) + 4 Trp-tRNA(Trp) + 8 Met-tRNA(Met) + 4 Cys-tRNA(Cys) + 8 His-tRNA(His) + 23 Tyr-tRNA(Tyr) + 38 Ala-tRNA(Ala) + 24 Asn-tRNA(Asn) + 28 Gln-tRNA(Gln) + 25 Gly-tRNA(Gly) + 70 Lys-tRNA(Lys) + 22 Phe-tRNA(Phe) + 25 Pro-tRNA(Pro) + 36 Ser-tRNA(Ser) + 22 Thr-tRNA(Thr) + 50 Asp-tRNA(Asp) + 28 s_0428 + 69 s_0748 → 2422 H+ + 1211 ADP + 2422 phosphate + 1211 GDP + 35 tRNA(Val), cytoplasmic + 29 tRNA(Ile), cytoplasmic + 57 tRNA(Leu), cytoplasmic + 4 tRNA(Trp), cytoplasmic + 8 tRNA(Met), cytoplasmic + 4 tRNA(Cys), cytoplasmic + 8 tRNA(His), cytoplasmic + 23 tRNA(Tyr), cytoplasmic + 38 tRNA(Ala), cytoplasmic + 24 tRNA(Asn), cytoplasmic + 28 tRNA(Gln), cytoplasmic + 25 tRNA(Gly), cytoplasmic + 70 tRNA(Lys), cytoplasmic + 22 tRNA(Phe), cytoplasmic + 25 tRNA(Pro), cytoplasmic + 36 tRNA(Ser), cytoplasmic + 22 tRNA(Thr), cytoplasmic + 50 tRNA(Asp), cytoplasmic + 28 s_1583 + 69 s_1591 + KLMA 50445 peptide | cytoplasm | - | - | -